Biosynthesis of secondary metabolites - Halorhabdus utahensis (part 1 of 2)
KEGG pathway hut01110
Organism: Halorhabdus utahensis (Prokaryotes > Archaea > Methanobacteriota > Halorhabdus)
The steps and any description are KEGG's general ones. This genome's genes are matched to them by orthology.
Only part of this genome's gene assignments is listed here.
Class: Pathway map

Valine/isoleucine biosynthesis, pyruvate => valine / 2-oxobutanoate => isoleucine (module M00019, complete in this genome)
1) Pyruvate <=> (S)-2-Acetolactate. (S)-2-Acetolactate + CO2 <=> 2 Pyruvate (R00226, EC 2.2.1.6). Catalysed by acetolactate synthase I/II/III large subunit: Huta_0639; acetolactate synthase I/III small subunit: Huta_0640.
2) (S)-2-Acetolactate <=> 3-Hydroxy-3-methyl-2-oxobutanoic acid (R05071, EC 1.1.1.86). Catalysed by ketol-acid reductoisomerase: Huta_0641.
3) 3-Hydroxy-3-methyl-2-oxobutanoic acid <=> (R)-2,3-Dihydroxy-3-methylbutanoate. (R)-2,3-Dihydroxy-3-methylbutanoate + NADP+ <=> 3-Hydroxy-3-methyl-2-oxobutanoic acid + NADPH + H+ (R04440, EC 1.1.1.86). Catalysed by ketol-acid reductoisomerase: Huta_0641.
  Alternative to steps 2-3: (S)-2-Acetolactate => (R)-2,3-Dihydroxy-3-methylbutanoate. (R)-2,3-Dihydroxy-3-methylbutanoate + NADP+ <=> (S)-2-Acetolactate + NADPH + H+ (R04439, EC 1.1.1.86). Catalysed by ketol-acid reductoisomerase: Huta_0641.
4) (R)-2,3-Dihydroxy-3-methylbutanoate <=> 3-Methyl-2-oxobutanoic acid. (R)-2,3-Dihydroxy-3-methylbutanoate <=> 3-Methyl-2-oxobutanoic acid + H2O (R04441, EC 4.2.1.9). Catalysed by dihydroxy-acid dehydratase: Huta_0746.
5) 3-Methyl-2-oxobutanoic acid <=> L-Valine. L-Valine + 2-Oxoglutarate <=> 3-Methyl-2-oxobutanoic acid + L-Glutamate (R01214, EC 2.6.1.42). Catalysed by branched-chain amino acid aminotransferase: Huta_2019.
6) New starting compound: 2-Oxobutanoate <=> (S)-2-Aceto-2-hydroxybutanoate. Pyruvate + 2-Oxobutanoate <=> (S)-2-Aceto-2-hydroxybutanoate + CO2 (R08648, EC 2.2.1.6). Catalysed by acetolactate synthase I/II/III large subunit: Huta_0639; acetolactate synthase I/III small subunit: Huta_0640.
7) (S)-2-Aceto-2-hydroxybutanoate <=> (R)-3-Hydroxy-3-methyl-2-oxopentanoate (R05069, EC 1.1.1.86). Catalysed by ketol-acid reductoisomerase: Huta_0641.
8) (R)-3-Hydroxy-3-methyl-2-oxopentanoate <=> (R)-2,3-Dihydroxy-3-methylpentanoate. (R)-2,3-Dihydroxy-3-methylpentanoate + NADP+ <=> (R)-3-Hydroxy-3-methyl-2-oxopentanoate + NADPH + H+ (R05068, EC 1.1.1.86). Catalysed by ketol-acid reductoisomerase: Huta_0641.
9) (R)-2,3-Dihydroxy-3-methylpentanoate <=> (S)-3-Methyl-2-oxopentanoic acid. (R)-2,3-Dihydroxy-3-methylpentanoate <=> (S)-3-Methyl-2-oxopentanoic acid + H2O (R05070, EC 4.2.1.9). Catalysed by dihydroxy-acid dehydratase: Huta_0746.
10) (S)-3-Methyl-2-oxopentanoic acid <=> L-Isoleucine. L-Isoleucine + 2-Oxoglutarate <=> (S)-3-Methyl-2-oxopentanoic acid + L-Glutamate (R02199, EC 2.6.1.42). Catalysed by branched-chain amino acid aminotransferase: Huta_2019.

Histidine biosynthesis, PRPP => histidine (module M00026, complete in this genome)
1) 5-Phospho-alpha-D-ribose 1-diphosphate <=> 1-(5-Phospho-D-ribosyl)-ATP. 1-(5-Phospho-D-ribosyl)-ATP + Diphosphate <=> ATP + 5-Phospho-alpha-D-ribose 1-diphosphate (R01071, EC 2.4.2.17). Catalysed by ATP phosphoribosyltransferase: Huta_1520.
2) 1-(5-Phospho-D-ribosyl)-ATP <=> Phosphoribosyl-AMP. 1-(5-Phospho-D-ribosyl)-ATP + H2O <=> Phosphoribosyl-AMP + Diphosphate (R04035, EC 3.6.1.31). Catalysed by phosphoribosyl-ATP pyrophosphohydrolase: Huta_1413.
3) Phosphoribosyl-AMP <=> 5-(5-Phospho-D-ribosylaminoformimino)-1-(5-phosphoribosyl)-imidazole-4-carboxamide. Phosphoribosyl-AMP + H2O <=> 5-(5-Phospho-D-ribosylaminoformimino)-1-(5-phosphoribosyl)-imidazole-4-carboxamide (R04037, EC 3.5.4.19). Catalysed by phosphoribosyl-AMP cyclohydrolase: Huta_1781.
4) 5-(5-Phospho-D-ribosylaminoformimino)-1-(5-phosphoribosyl)-imidazole-4-carboxamide <=> N-(5'-Phospho-D-1'-ribulosylformimino)-5-amino-1-(5''-phospho-D-ribosyl)-4-imidazolecarboxamide (R04640, EC 5.3.1.16). Catalysed by phosphoribosylformimino-5-aminoimidazole carboxamide ribotide isomerase: Huta_2122.
5) N-(5'-Phospho-D-1'-ribulosylformimino)-5-amino-1-(5''-phospho-D-ribosyl)-4-imidazolecarboxamide <=> D-erythro-1-(Imidazol-4-yl)glycerol 3-phosphate. N-(5'-Phospho-D-1'-ribulosylformimino)-5-amino-1-(5''-phospho-D-ribosyl)-4-imidazolecarboxamide + L-Glutamine <=> D-erythro-1-(Imidazol-4-yl)glycerol 3-phosphate + 1-(5'-Phosphoribosyl)-5-amino-4-imidazolecarboxamide + L-Glutamate (R04558, EC 4.3.2.10). Catalysed by imidazole glycerol-phosphate synthase subunit HisF: Huta_0630; imidazole glycerol-phosphate synthase subunit HisH: Huta_1775.
6) D-erythro-1-(Imidazol-4-yl)glycerol 3-phosphate <=> 3-(Imidazol-4-yl)-2-oxopropyl phosphate. D-erythro-1-(Imidazol-4-yl)glycerol 3-phosphate <=> 3-(Imidazol-4-yl)-2-oxopropyl phosphate + H2O (R03457, EC 4.2.1.19). Catalysed by imidazoleglycerol-phosphate dehydratase: Huta_2124.
7) 3-(Imidazol-4-yl)-2-oxopropyl phosphate <=> L-Histidinol phosphate. L-Histidinol phosphate + 2-Oxoglutarate <=> 3-(Imidazol-4-yl)-2-oxopropyl phosphate + L-Glutamate (R03243, EC 2.6.1.9). Catalysed by histidinol-phosphate aminotransferase: Huta_0367.
8) L-Histidinol phosphate <=> L-Histidinol. L-Histidinol phosphate + H2O <=> L-Histidinol + Orthophosphate (R03013, EC 3.1.3.15). Catalysed by histidinol-phosphatase (PHP family): Huta_0332.
9) L-Histidinol <=> L-Histidinal. L-Histidinol + NAD+ <=> L-Histidinal + NADH + H+ (R03012, EC 1.1.1.23). Catalysed by histidinol dehydrogenase: Huta_0450.
10) L-Histidinal <=> L-Histidine. L-Histidinal + H2O + NAD+ <=> L-Histidine + NADH + H+ (R01163, EC 1.1.1.23). Catalysed by histidinol dehydrogenase: Huta_0450.

C5 isoprenoid biosynthesis, mevalonate pathway, archaea (module M00849, complete in this genome)
1) Acetyl-CoA <=> Acetoacetyl-CoA. 2 Acetyl-CoA <=> CoA + Acetoacetyl-CoA (R00238, EC 2.3.1.9). Catalysed by acetyl-CoA C-acetyltransferase: Huta_0597.
2) Acetoacetyl-CoA + Acetyl-CoA <=> (S)-3-Hydroxy-3-methylglutaryl-CoA. (S)-3-Hydroxy-3-methylglutaryl-CoA + CoA <=> Acetyl-CoA + H2O + Acetoacetyl-CoA (R01978, EC 2.3.3.10). Catalysed by hydroxymethylglutaryl-CoA synthase: Huta_2766.
3) (S)-3-Hydroxy-3-methylglutaryl-CoA <=> (R)-Mevalonate. (R)-Mevalonate + CoA + 2 NADP+ <=> (S)-3-Hydroxy-3-methylglutaryl-CoA + 2 NADPH + 2 H+ (R02082, EC 1.1.1.34). Catalysed by hydroxymethylglutaryl-CoA reductase (NADPH): Huta_0276.
4) (R)-Mevalonate <=> (R)-5-Phosphomevalonate. ATP + (R)-Mevalonate <=> ADP + (R)-5-Phosphomevalonate (R02245, EC 2.7.1.36). Catalysed by mevalonate kinase: Huta_2045.
5) (R)-5-Phosphomevalonate <=> trans-Anhydromevalonate 5-phosphate. (R)-5-Phosphomevalonate <=> trans-Anhydromevalonate 5-phosphate + H2O (R12894, EC 4.2.1.182). Catalysed by phosphomecalonate degydratase small subunit: Huta_0615; phosphomecalonate degydratase large subunit: Huta_0616.
6) trans-Anhydromevalonate 5-phosphate <=> Isopentenyl phosphate. trans-Anhydromevalonate 5-phosphate <=> Isopentenyl phosphate + CO2 (R12895, EC 4.1.1.126). Catalysed by flavin prenyltransferase: Huta_0614; anhydromevalonate phosphate decarboxylase: Huta_0617.
  Alternative to steps 5-6: (R)-5-Phosphomevalonate <=> Isopentenyl phosphate. (R)-5-Phosphomevalonate + ATP <=> Isopentenyl phosphate + ADP + Orthophosphate + CO2 (R10561, EC 4.1.1.99). Catalysed by phosphomevalonate decarboxylase: Huta_0691.
7) From the product of step 3: (R)-Mevalonate <=> (R)-Mevalonate 3-phosphate. Reaction R10779.
8) (R)-Mevalonate 3-phosphate <=> (R)-Mevalonate 3,5-bisphosphate. Reaction R10780.
9) (R)-Mevalonate 3,5-bisphosphate <=> Isopentenyl phosphate. Reaction R10781.
10) Isopentenyl phosphate <=> Isopentenyl diphosphate. ATP + Isopentenyl phosphate <=> ADP + Isopentenyl diphosphate (R10093, EC 2.7.4.26). Catalysed by isopentenyl phosphate kinase: Huta_2046.
11) Isopentenyl diphosphate <=> Dimethylallyl diphosphate (R01123, EC 5.3.3.2). Catalysed by isopentenyl-diphosphate Delta-isomerase: Huta_0419.

Threonine biosynthesis, aspartate => homoserine => threonine (module M00018, complete in this genome)
1) L-Aspartate <=> 4-Phospho-L-aspartate. ATP + L-Aspartate <=> ADP + 4-Phospho-L-aspartate (R00480, EC 2.7.2.4). Catalysed by aspartate kinase: Huta_1243.
2) 4-Phospho-L-aspartate <=> L-Aspartate 4-semialdehyde. L-Aspartate 4-semialdehyde + Orthophosphate + NADP+ <=> 4-Phospho-L-aspartate + NADPH + H+ (R02291, EC 1.2.1.11). Catalysed by aspartate-semialdehyde dehydrogenase: Huta_0768.
3) L-Aspartate 4-semialdehyde <=> L-Homoserine. L-Homoserine + NAD+ <=> L-Aspartate 4-semialdehyde + NADH + H+ (R01773, EC 1.1.1.3). Catalysed by homoserine dehydrogenase: Huta_0812. Alternatively: L-Homoserine + NADP+ <=> L-Aspartate 4-semialdehyde + NADPH + H+ (R01775, EC 1.1.1.3). Catalysed by homoserine dehydrogenase: Huta_0812.
4) L-Homoserine <=> O-Phospho-L-homoserine. ATP + L-Homoserine <=> ADP + O-Phospho-L-homoserine (R01771, EC 2.7.1.39). Catalysed by homoserine kinase: Huta_0058.
5) O-Phospho-L-homoserine <=> L-Threonine. O-Phospho-L-homoserine + H2O <=> L-Threonine + Orthophosphate (R01466, EC 4.2.3.1). Catalysed by threonine synthase: Huta_1259, Huta_1493.

Bacterioruberin biosynthesis, archaea, lycopene => bacterioruberin (module M01041, complete in this genome)
1) Lycopene <=> Dihydroisopentenyldehydrorhodopin. Dimethylallyl diphosphate + Lycopene + H2O <=> Dihydroisopentenyldehydrorhodopin + Diphosphate (R12285, EC 2.5.1.150). Catalysed by lycopene elongase/hydratase (dihydrobisanhydrobacterioruberin-forming): Huta_2374.
2) Dihydroisopentenyldehydrorhodopin <=> Isopentenyldehydrorhodopin. Dihydroisopentenyldehydrorhodopin + Acceptor <=> Isopentenyldehydrorhodopin + Reduced acceptor (R12708, EC 1.3.99.37). Catalysed by 1-hydroxy-2-isopentenylcarotenoid 3,4-desaturase: Huta_0318, Huta_2373.
3) Isopentenyldehydrorhodopin <=> Dihydrobisanhydrobacterioruberin. Dimethylallyl diphosphate + Isopentenyldehydrorhodopin + H2O <=> Dihydrobisanhydrobacterioruberin + Diphosphate (R12286, EC 2.5.1.150). Catalysed by lycopene elongase/hydratase (dihydrobisanhydrobacterioruberin-forming): Huta_2374.
4) Dihydrobisanhydrobacterioruberin <=> Bisanhydrobacterioruberin. Dihydrobisanhydrobacterioruberin + Acceptor <=> Bisanhydrobacterioruberin + Reduced acceptor (R12709, EC 1.3.99.37). Catalysed by 1-hydroxy-2-isopentenylcarotenoid 3,4-desaturase: Huta_0318, Huta_2373.
5) Bisanhydrobacterioruberin <=> Monoanhydrobacterioruberin. Monoanhydrobacterioruberin <=> Bisanhydrobacterioruberin + H2O (R12712, EC 4.2.1.161). Catalysed by bisanhydrobacterioruberin hydratase: Huta_2375.
6) Monoanhydrobacterioruberin <=> Bacterioruberin. Bacterioruberin <=> Monoanhydrobacterioruberin + H2O (R12711, EC 4.2.1.161). Catalysed by bisanhydrobacterioruberin hydratase: Huta_2375.

Tryptophan biosynthesis, chorismate => tryptophan (module M00023, complete in this genome)
1) Chorismate <=> Anthranilate. Chorismate + Ammonia <=> Anthranilate + Pyruvate + H2O (R00985, EC 4.1.3.27). Catalysed by anthranilate synthase component I: Huta_1283, Huta_2480; anthranilate synthase component II: Huta_2481. Alternatively: Chorismate + L-Glutamine <=> Anthranilate + Pyruvate + L-Glutamate (R00986, EC 4.1.3.27). Catalysed by anthranilate synthase component I: Huta_1283, Huta_2480; anthranilate synthase component II: Huta_2481.
2) Anthranilate <=> N-(5-Phospho-D-ribosyl)anthranilate. Reaction R01073.
3) N-(5-Phospho-D-ribosyl)anthranilate <=> 1-(2-Carboxyphenylamino)-1-deoxy-D-ribulose 5-phosphate (R03509, EC 5.3.1.24). Catalysed by phosphoribosylanthranilate isomerase: Huta_1282.
4) 1-(2-Carboxyphenylamino)-1-deoxy-D-ribulose 5-phosphate <=> Indoleglycerol phosphate. 1-(2-Carboxyphenylamino)-1-deoxy-D-ribulose 5-phosphate <=> Indoleglycerol phosphate + CO2 + H2O (R03508, EC 4.1.1.48). Catalysed by indole-3-glycerol phosphate synthase: Huta_1169.
5) Indoleglycerol phosphate <=> L-Tryptophan. L-Serine + Indoleglycerol phosphate <=> L-Tryptophan + D-Glyceraldehyde 3-phosphate + H2O (R02722, EC 4.2.1.20). Catalysed by tryptophan synthase alpha chain: Huta_1171.

Leucine biosynthesis, 2-oxoisovalerate => 2-oxoisocaproate (module M00432, complete in this genome)
1) 3-Methyl-2-oxobutanoic acid + Acetyl-CoA <=> alpha-Isopropylmalate. alpha-Isopropylmalate + CoA <=> Acetyl-CoA + 3-Methyl-2-oxobutanoic acid + H2O (R01213, EC 2.3.3.13). Catalysed by 2-isopropylmalate synthase: Huta_0638.
2) alpha-Isopropylmalate <=> (2R,3S)-3-Isopropylmalate. alpha-Isopropylmalate <=> 2-Isopropylmaleate + H2O (R03968, EC 4.2.1.33). Catalysed by 3-isopropylmalate/(R)-2-methylmalate dehydratase large subunit: Huta_0642; 3-isopropylmalate/(R)-2-methylmalate dehydratase small subunit: Huta_0643. Then: (2R,3S)-3-Isopropylmalate <=> 2-Isopropylmaleate + H2O (R04001, EC 4.2.1.33). Catalysed by 3-isopropylmalate/(R)-2-methylmalate dehydratase large subunit: Huta_0642; 3-isopropylmalate/(R)-2-methylmalate dehydratase small subunit: Huta_0643.
3) (2R,3S)-3-Isopropylmalate => 4-Methyl-2-oxopentanoate. (2R,3S)-3-Isopropylmalate + NAD+ <=> (2S)-2-Isopropyl-3-oxosuccinate + NADH + H+ (R04426, EC 1.1.1.85). Catalysed by 3-isopropylmalate dehydrogenase: Huta_0651. Then: 4-Methyl-2-oxopentanoate + CO2 <=> (2S)-2-Isopropyl-3-oxosuccinate (R01652). Non-enzymatic.

dTDP-L-Rha biosynthesis, Glc-1P => dTDP-L-Rha (module M00793, complete in this genome)
1) D-Glucose 1-phosphate <=> dTDP-glucose. dTTP + D-Glucose 1-phosphate <=> Diphosphate + dTDP-glucose (R02328, EC 2.7.7.24). Catalysed by glucose-1-phosphate thymidylyltransferase: Huta_0991, Huta_1048, Huta_1140, Huta_2143, Huta_2710; UDP-N-acetylglucosamine diphosphorylase / glucose-1-phosphate thymidylyltransferase / UDP-N-acetylgalactosamine diphosphorylase / glucosamine-1-phosphate N-acetyltransferase / galactosamine-1-phosphate N-acetyltransferase: Huta_2917.
2) dTDP-glucose <=> dTDP-4-oxo-6-deoxy-D-glucose. dTDP-glucose <=> dTDP-4-oxo-6-deoxy-D-glucose + H2O (R06513, EC 4.2.1.46). Catalysed by dTDP-glucose 4,6-dehydratase: Huta_2146.
3) dTDP-4-oxo-6-deoxy-D-glucose <=> dTDP-4-dehydro-beta-L-rhamnose (R06514, EC 5.1.3.13). Catalysed by dTDP-4-dehydrorhamnose 3,5-epimerase: Huta_2142.
4) dTDP-4-dehydro-beta-L-rhamnose <=> dTDP-L-rhamnose. dTDP-L-rhamnose + NADP+ <=> dTDP-4-dehydro-beta-L-rhamnose + NADPH + H+ (R02777, EC 1.1.1.133). Catalysed by dTDP-4-dehydrorhamnose reductase: Huta_2145.

C10-C20 isoprenoid biosynthesis, bacteria (module M00364, complete in this genome)
1) Dimethylallyl diphosphate + Isopentenyl diphosphate <=> Geranyl diphosphate. Dimethylallyl diphosphate + Isopentenyl diphosphate <=> Diphosphate + Geranyl diphosphate (R01658, EC 2.5.1.1). Catalysed by geranylgeranyl diphosphate synthase, type I: Huta_2956.
2) Geranyl diphosphate + Isopentenyl diphosphate <=> trans,trans-Farnesyl diphosphate. Geranyl diphosphate + Isopentenyl diphosphate <=> Diphosphate + trans,trans-Farnesyl diphosphate (R02003, EC 2.5.1.10). Catalysed by geranylgeranyl diphosphate synthase, type I: Huta_2956.
3) trans,trans-Farnesyl diphosphate + Isopentenyl diphosphate <=> Geranylgeranyl diphosphate. trans,trans-Farnesyl diphosphate + Isopentenyl diphosphate <=> Diphosphate + Geranylgeranyl diphosphate (R02061, EC 2.5.1.29). Catalysed by geranylgeranyl diphosphate synthase, type I: Huta_2956.

Heme biosynthesis, plants and bacteria, glutamate => heme (module M00121, partly present)
1) L-Glutamate <=> L-Glutamyl-tRNA(Glu). tRNA(Glu) + L-Glutamate + ATP <=> L-Glutamyl-tRNA(Glu) + Diphosphate + AMP (R05578, EC 6.1.1.17). Catalysed by glutamyl-tRNA synthetase: Huta_2071.
2) L-Glutamyl-tRNA(Glu) <=> (S)-4-Amino-5-oxopentanoate. L-Glutamyl-tRNA(Glu) + NADPH + H+ <=> (S)-4-Amino-5-oxopentanoate + tRNA(Glu) + NADP+ (R04109, EC 1.2.1.70). Catalysed by glutamyl-tRNA reductase: Huta_2825.
3) (S)-4-Amino-5-oxopentanoate <=> 5-Aminolevulinate. 5-Aminolevulinate <=> (S)-4-Amino-5-oxopentanoate (R02272, EC 5.4.3.8). Catalysed by glutamate-1-semialdehyde 2,1-aminomutase: Huta_1970.
4) 5-Aminolevulinate <=> Porphobilinogen. 2 5-Aminolevulinate <=> Porphobilinogen + 2 H2O (R00036, EC 4.2.1.24). Catalysed by porphobilinogen synthase: Huta_1362.
5) Porphobilinogen <=> Hydroxymethylbilane. 4 Porphobilinogen + H2O <=> Hydroxymethylbilane + 4 Ammonia (R00084, EC 2.5.1.61). Catalysed by hydroxymethylbilane synthase: Huta_0927.
6) Hydroxymethylbilane <=> Uroporphyrinogen III. Hydroxymethylbilane <=> Uroporphyrinogen III + H2O (R03165, EC 4.2.1.75). Catalysed by uroporphyrinogen-III synthase: Huta_0928.
7) Uroporphyrinogen III <=> Coproporphyrinogen III. Uroporphyrinogen III <=> Coproporphyrinogen III + 4 CO2 (R03197, EC 4.1.1.37). Catalysed by uroporphyrinogen decarboxylase: Huta_2317.
8) Coproporphyrinogen III <=> Protoporphyrinogen IX. Reaction R03220 or R06895.
9) Protoporphyrinogen IX <=> Protoporphyrin. Protoporphyrinogen IX + 3 Oxygen <=> Protoporphyrin + 3 Hydrogen peroxide (R03222, EC 1.3.3.4). Catalysed by protoporphyrinogen/coproporphyrinogen III oxidase: Huta_1794. Alternatively: Protoporphyrinogen IX + 3 Quinone <=> Protoporphyrin + 3 Hydroquinone (R09489, EC 1.3.5.3). Catalysed by menaquinone-dependent protoporphyrinogen oxidase: Huta_1035.
10) Protoporphyrin <=> Heme. Protoporphyrin + Fe2+ <=> Heme + 2 H+ (R00310, EC 4.98.1.1). Catalysed by protoporphyrin/coproporphyrin ferrochelatase: Huta_2316.

Siroheme biosynthesis, glutamyl-tRNA => siroheme (module M00846, partly present)
1) L-Glutamyl-tRNA(Glu) <=> (S)-4-Amino-5-oxopentanoate. Reaction R04109 (Huta_2825), as in step 2 of module M00121.
2) (S)-4-Amino-5-oxopentanoate <=> 5-Aminolevulinate. Reaction R02272 (Huta_1970), as in step 3 of module M00121.
3) 5-Aminolevulinate <=> Porphobilinogen. Reaction R00036 (Huta_1362), as in step 4 of module M00121.
4) Porphobilinogen <=> Hydroxymethylbilane. Reaction R00084 (Huta_0927), as in step 5 of module M00121.
5) Hydroxymethylbilane <=> Uroporphyrinogen III. Reaction R03165 (Huta_0928), as in step 6 of module M00121.
6) Uroporphyrinogen III <=> Precorrin 2. 2 S-Adenosyl-L-methionine + Uroporphyrinogen III <=> 2 S-Adenosyl-L-homocysteine + Precorrin 2 (R03194, EC 2.1.1.107). Catalysed by uroporphyrin-III C-methyltransferase: Huta_1761.
7) Precorrin 2 <=> Sirohydrochlorin. Precorrin 2 + NAD+ <=> Sirohydrochlorin + NADH + H+ (R03947, EC 1.3.1.76). Catalysed by precorrin-2 dehydrogenase: Huta_1755.
8) Sirohydrochlorin <=> Siroheme. Reaction R02864.

Lysine biosynthesis, DAP aminotransferase pathway, aspartate => lysine (module M00527, partly present)
1) L-Aspartate <=> 4-Phospho-L-aspartate. Reaction R00480 (Huta_1243), as in step 1 of module M00018.
2) 4-Phospho-L-aspartate <=> L-Aspartate 4-semialdehyde. Reaction R02291 (Huta_0768), as in step 2 of module M00018.
3) L-Aspartate 4-semialdehyde <=> (2S,4S)-4-Hydroxy-2,3,4,5-tetrahydrodipicolinate. L-Aspartate 4-semialdehyde + Pyruvate <=> (2S,4S)-4-Hydroxy-2,3,4,5-tetrahydrodipicolinate + H2O (R10147, EC 4.3.3.7). Catalysed by 4-hydroxy-tetrahydrodipicolinate synthase: Huta_0979.
4) (2S,4S)-4-Hydroxy-2,3,4,5-tetrahydrodipicolinate <=> 2,3,4,5-Tetrahydrodipicolinate. 2,3,4,5-Tetrahydrodipicolinate + NAD+ + H2O <=> (2S,4S)-4-Hydroxy-2,3,4,5-tetrahydrodipicolinate + NADH + H+ (R04198, EC 1.17.1.8). Catalysed by 4-hydroxy-tetrahydrodipicolinate reductase: Huta_0980. Alternatively: 2,3,4,5-Tetrahydrodipicolinate + NADP+ + H2O <=> (2S,4S)-4-Hydroxy-2,3,4,5-tetrahydrodipicolinate + NADPH + H+ (R04199, EC 1.17.1.8). Catalysed by 4-hydroxy-tetrahydrodipicolinate reductase: Huta_0980.
5) 2,3,4,5-Tetrahydrodipicolinate <=> LL-2,6-Diaminoheptanedioate. Reaction R07613.
6) LL-2,6-Diaminoheptanedioate <=> meso-2,6-Diaminoheptanedioate. Reaction R02735.
7) meso-2,6-Diaminoheptanedioate <=> L-Lysine. meso-2,6-Diaminoheptanedioate <=> L-Lysine + CO2 (R00451, EC 4.1.1.20). Catalysed by diaminopimelate decarboxylase: Huta_2691.

Riboflavin biosynthesis, plants and bacteria, GTP => riboflavin/FMN/FAD (module M00125, partly present)
1) GTP <=> 2,5-Diamino-6-(5-phospho-D-ribosylamino)pyrimidin-4(3H)-one. GTP + 4 H2O <=> Formate + 2,5-Diamino-6-(5-phospho-D-ribosylamino)pyrimidin-4(3H)-one + 2 Orthophosphate (R00425, EC 3.5.4.25). Catalysed by 3,4-dihydroxy 2-butanone 4-phosphate synthase / GTP cyclohydrolase II: Huta_2029.
2) 2,5-Diamino-6-(5-phospho-D-ribosylamino)pyrimidin-4(3H)-one <=> 5-Amino-6-(5'-phosphoribosylamino)uracil. Reaction R03459.
3) 5-Amino-6-(5'-phosphoribosylamino)uracil <=> 5-Amino-6-(5'-phospho-D-ribitylamino)uracil. Reaction R03458.
4) 5-Amino-6-(5'-phospho-D-ribitylamino)uracil <=> 5-Amino-6-(1-D-ribitylamino)uracil. 5-Amino-6-(5'-phospho-D-ribitylamino)uracil + H2O <=> 5-Amino-6-(1-D-ribitylamino)uracil + Orthophosphate (R07280, EC 3.1.3.104). Catalysed by FMN hydrolase / 5-amino-6-(5-phospho-D-ribitylamino)uracil phosphatase: Huta_1147.
5) New starting compound: D-Ribulose 5-phosphate <=> L-3,4-Dihydroxybutan-2-one 4-phosphate. D-Ribulose 5-phosphate <=> L-3,4-Dihydroxybutan-2-one 4-phosphate + Formate (R07281, EC 4.1.99.12). Catalysed by 3,4-dihydroxy 2-butanone 4-phosphate synthase / GTP cyclohydrolase II: Huta_2029.
6) 5-Amino-6-(1-D-ribitylamino)uracil + L-3,4-Dihydroxybutan-2-one 4-phosphate <=> 6,7-Dimethyl-8-(D-ribityl)lumazine. 5-Amino-6-(1-D-ribitylamino)uracil + L-3,4-Dihydroxybutan-2-one 4-phosphate <=> 6,7-Dimethyl-8-(D-ribityl)lumazine + 2 H2O + Orthophosphate (R04457, EC 2.5.1.78). Catalysed by 6,7-dimethyl-8-ribityllumazine synthase: Huta_2028.
7) 6,7-Dimethyl-8-(D-ribityl)lumazine <=> Riboflavin. 2 6,7-Dimethyl-8-(D-ribityl)lumazine <=> Riboflavin + 5-Amino-6-(1-D-ribitylamino)uracil (R00066, EC 2.5.1.9). Catalysed by riboflavin synthase: Huta_2030.
8) Riboflavin <=> FMN. Reaction R00549.
9) FMN <=> FAD. ATP + FMN <=> Diphosphate + FAD (R00161, EC 2.7.7.2). Catalysed by FAD synthetase: Huta_0715.

Menaquinone biosynthesis, chorismate (+ polyprenyl-PP) => menaquinol (module M00116, partly present)
1) Chorismate <=> Isochorismate (R01717, EC 5.4.4.2). Catalysed by menaquinone-specific isochorismate synthase: Huta_0814.
2) Isochorismate <=> 2-Succinyl-5-enolpyruvyl-6-hydroxy-3-cyclohexene-1-carboxylate. Isochorismate + 2-Oxoglutarate <=> 2-Succinyl-5-enolpyruvyl-6-hydroxy-3-cyclohexene-1-carboxylate + CO2 (R08165, EC 2.2.1.9). Catalysed by 2-succinyl-5-enolpyruvyl-6-hydroxy-3-cyclohexene-1-carboxylate synthase: Huta_0815.
3) 2-Succinyl-5-enolpyruvyl-6-hydroxy-3-cyclohexene-1-carboxylate <=> (1R,6R)-6-Hydroxy-2-succinylcyclohexa-2,4-diene-1-carboxylate. Reaction R08166.
4) (1R,6R)-6-Hydroxy-2-succinylcyclohexa-2,4-diene-1-carboxylate <=> 2-Succinylbenzoate. 2-Succinylbenzoate + H2O <=> (1R,6R)-6-Hydroxy-2-succinylcyclohexa-2,4-diene-1-carboxylate (R04031, EC 4.2.1.113). Catalysed by o-succinylbenzoate synthase: Huta_0393.
5) 2-Succinylbenzoate <=> 2-Succinylbenzoyl-CoA. ATP + 2-Succinylbenzoate + CoA <=> AMP + Diphosphate + 2-Succinylbenzoyl-CoA (R04030, EC 6.2.1.26). Catalysed by o-succinylbenzoate---CoA ligase: Huta_0392.
6) 2-Succinylbenzoyl-CoA <=> 1,4-Dihydroxy-2-naphthoyl-CoA. 2-Succinylbenzoyl-CoA <=> 1,4-Dihydroxy-2-naphthoyl-CoA + H2O (R07263, EC 4.1.3.36). Catalysed by naphthoate synthase: Huta_0395.
7) 1,4-Dihydroxy-2-naphthoyl-CoA <=> 1,4-Dihydroxy-2-naphthoate. Reaction R07262.
8) 1,4-Dihydroxy-2-naphthoate + all-trans-Polyprenyl diphosphate <=> Demethylmenaquinol. all-trans-Polyprenyl diphosphate + 1,4-Dihydroxy-2-naphthoate <=> Demethylmenaquinol + Diphosphate + CO2 (R10757, EC 2.5.1.74). Catalysed by 1,4-dihydroxy-2-naphthoate polyprenyltransferase: Huta_0394.
9) Demethylmenaquinol <=> Menaquinol. Reaction R09736.

Shikimate pathway, phosphoenolpyruvate + erythrose-4P => chorismate (module M00022, partly present)
1) Phosphoenolpyruvate + D-Erythrose 4-phosphate <=> 2-Dehydro-3-deoxy-D-arabino-heptonate 7-phosphate. Reaction R01826.
2) 2-Dehydro-3-deoxy-D-arabino-heptonate 7-phosphate <=> 3-Dehydroquinate. Reaction R03083.
3) 3-Dehydroquinate <=> 3-Dehydroshikimate. 3-Dehydroquinate <=> 3-Dehydroshikimate + H2O (R03084, EC 4.2.1.10). Catalysed by 3-dehydroquinate dehydratase I: Huta_1182.
4) 3-Dehydroshikimate <=> Shikimate. Shikimate + NADP+ <=> 3-Dehydroshikimate + NADPH + H+ (R02413, EC 1.1.1.25). Catalysed by shikimate dehydrogenase: Huta_2478.
5) Shikimate <=> Shikimate 3-phosphate. ATP + Shikimate <=> ADP + Shikimate 3-phosphate (R02412, EC 2.7.1.71). Catalysed by shikimate kinase: Huta_3025.
6) Shikimate 3-phosphate <=> 5-O-(1-Carboxyvinyl)-3-phosphoshikimate. Phosphoenolpyruvate + Shikimate 3-phosphate <=> Orthophosphate + 5-O-(1-Carboxyvinyl)-3-phosphoshikimate (R03460, EC 2.5.1.19). Catalysed by 3-phosphoshikimate 1-carboxyvinyltransferase: Huta_0495.
7) 5-O-(1-Carboxyvinyl)-3-phosphoshikimate <=> Chorismate. 5-O-(1-Carboxyvinyl)-3-phosphoshikimate <=> Chorismate + Orthophosphate (R01714, EC 4.2.3.5). Catalysed by chorismate synthase: Huta_0181.

Ornithine-ammonia cycle (module M00978, partly present)
1) Ammonia <=> L-Glutamine. ATP + L-Glutamate + Ammonia <=> ADP + Orthophosphate + L-Glutamine (R00253, EC 6.3.1.2). Catalysed by glutamine synthetase: Huta_1537.
2) L-Glutamine <=> Carbamoyl phosphate. 2 ATP + L-Glutamine + HCO3- + H2O <=> 2 ADP + Orthophosphate + L-Glutamate + Carbamoyl phosphate (R00575, EC 6.3.5.5). Catalysed by carbamoyl-phosphate synthase large subunit: Huta_0069; carbamoyl-phosphate synthase small subunit: Huta_0417.
3) Carbamoyl phosphate <=> L-Citrulline. Carbamoyl phosphate + L-Ornithine <=> Orthophosphate + L-Citrulline (R01398, EC 2.1.3.3). Catalysed by ornithine carbamoyltransferase: Huta_1497.
4) L-Citrulline <=> N-(L-Arginino)succinate. ATP + L-Citrulline + L-Aspartate <=> AMP + Diphosphate + N-(L-Arginino)succinate (R01954, EC 6.3.4.5). Catalysed by argininosuccinate synthase: Huta_1505.
5) N-(L-Arginino)succinate <=> L-Arginine. N-(L-Arginino)succinate <=> Fumarate + L-Arginine (R01086, EC 4.3.2.1). Catalysed by argininosuccinate lyase: Huta_1504.
6) L-Arginine <=> CO2 + Ammonia. Reaction R13308.

Pantothenate biosynthesis, valine/L-aspartate => pantothenate (module M00119, partly present)
1) L-Valine <=> 3-Methyl-2-oxobutanoic acid. Reaction R01214 (Huta_2019), as in step 5 of module M00019.
2) 3-Methyl-2-oxobutanoic acid <=> 2-Dehydropantoate. 5,10-Methylenetetrahydrofolate + 3-Methyl-2-oxobutanoic acid + H2O <=> Tetrahydrofolate + 2-Dehydropantoate (R01226, EC 2.1.2.11). Catalysed by 3-methyl-2-oxobutanoate hydroxymethyltransferase: Huta_0188.
3) 2-Dehydropantoate <=> (R)-Pantoate. (R)-Pantoate + NADP+ <=> 2-Dehydropantoate + NADPH + H+ (R02472, EC 1.1.1.169). Catalysed by 2-dehydropantoate 2-reductase: Huta_0902.
4) New starting compound: L-Aspartate <=> beta-Alanine. L-Aspartate <=> beta-Alanine + CO2 (R00489, EC 4.1.1.11). Catalysed by tyrosine decarboxylase / aspartate 1-decarboxylase: Huta_2743.
5) (R)-Pantoate + beta-Alanine <=> Pantothenate. Reaction R02473.

Phenylalanine biosynthesis, chorismate => phenylpyruvate => phenylalanine (module M00024, partly present)
1) Chorismate <=> Prephenate (R01715, EC 5.4.99.5). Catalysed by chorismate mutase: Huta_3024.
2) Prephenate <=> Phenylpyruvate. Prephenate <=> Phenylpyruvate + H2O + CO2 (R01373, EC 4.2.1.51). Catalysed by prephenate dehydratase: Huta_1264.
